lane121s003952_megahit (franciscozorrilla/soil_auxo): Alanine and Aspartate Metabolism
Organism: an organism or community that the file does not name
7 reactions and 16 genes.
The model file names no subsystems; reactions are grouped by the subsystem or pathway that their identifiers have in BiGG, VMH, KEGG or MetaCyc, so a group may be only a fragment of its pathway.

- L-Alanine ⇌ D-Alanine in the cytosol. Alanine racemase (EC 5.1.1.1), encoded by k141_139_flag_1_multi_222_8965_len_51616_3 or k141_94_flag_0_multi_229_0932_len_421713_369.
- 2-Oxoglutarate + L-Alanine ⇌ L-Glutamate + Pyruvate in the cytosol. L-alanine transaminase (EC 2.6.1.2), encoded by k141_100_flag_1_multi_231_9834_len_167339_164 or k141_130_flag_1_multi_223_8801_len_29911_26 or k141_166_flag_0_multi_246_9501_len_122672_74 or k141_184_flag_0_multi_229_9973_len_1007682_314 or k141_184_flag_0_multi_229_9973_len_1007682_740.
- 2-Oxoglutarate + L-Aspartate ⇌ L-Glutamate + Oxaloacetate in the cytosol. Aspartate transaminase (EC 2.6.1.1), encoded by k141_138_flag_0_multi_232_9075_len_60339_7 or k141_157_flag_0_multi_231_9842_len_351463_221 or k141_184_flag_0_multi_229_9973_len_1007682_617 or k141_184_flag_0_multi_229_9973_len_1007682_740.
- L-Aspartate + ATP + L-Glutamine + H2O → AMP + L-Asparagine + L-Glutamate + H+ + Diphosphate in the cytosol. Asparagine synthase (glutamine-hydrolysing) (EC 6.3.5.4), encoded by k141_111_flag_0_multi_239_9820_len_159730_9 or k141_157_flag_0_multi_231_9842_len_351463_378 or k141_184_flag_0_multi_229_9973_len_1007682_938.
- L-Aspartate + ATP + Ammonium → AMP + L-Asparagine + H+ + Diphosphate in the cytosol. Asparagine synthetase (EC 6.3.1.1, 6.3.5.4), encoded by k141_175_flag_0_multi_233_9605_len_199340_128.
- L-Aspartate + H2O + O2 → Hydrogen peroxide + Ammonium + Oxaloacetate in the cytosol. L-aspartate oxidase (EC 1.4.3.16, 1.4.3.2), encoded by k141_179_flag_1_multi_234_9910_len_312966_251.
- L-Aspartate → Fumarate + Ammonium in the cytosol. L-aspartase (EC 4.3.1.1), encoded by k141_175_flag_0_multi_233_9605_len_199340_134.